model (SysBioChalmers/EnzymeConstrained_humanModels): Propanoate metabolism
Organism: Homo sapiens
16 reactions and 31 genes.

1. HMR_3800, EC 1.2.7.2
   2-oxobutyrate + CoA + NAD+ -> CO2 + NADH + propanoyl-CoA  (mitochondria)
   Genes: BCKDHB and DLD and DBT and BCKDHA
   Evidence: PMID 2649080, 283398, 3718468, 9381974

2. HMR_3212, EC 1.3.99.3
   FAD + propanoyl-CoA <-> acrylyl-CoA + FADH2  (mitochondria)
   Genes: ACAD10 or ACADM or ACADS or ACAD8 or ACAD9 or ACADSB or ACAD11

3. HMR_3797, EC 6.2.1.17
   AMP + PPi + propanoyl-CoA <-> ATP + CoA + propanoate  (mitochondria)
   Genes: ACSS2
   Evidence: PMID 10843999, 11150295, 1924964, 2009071, 7341659

4. HMR_4460, EC 6.2.1.1, 6.2.1.17
   ATP + H+ + propanoate <-> PPi + propinol adenylate  (mitochondria)
   Genes: ACSS2
   Evidence: PMID 10843999, 1924964, 2009071, 2884217, 7341659

5. Formation of 2-Methyl-3-Oxo-Valeryl Coa (2M3OVCOAm), EC 2.3.1.9
   2 propanoyl-CoA <-> CoA + 2-Methyl-3-Oxo-Valeryl Coenzyme A  (mitochondria)
   Genes: ACAT1

6. HMR_4105, EC 4.1.1.9
   H+ + malonyl-CoA -> acetyl-CoA + CO2  (cytosol)
   Genes: MLYCD
   Evidence: PMID 101148, 10455107, 15003260, 4180063, 4731972, 5578610, 9869665

7. HMR_4106, EC 4.1.1.9
   H+ + malonyl-CoA -> acetyl-CoA + CO2  (mitochondria)
   Genes: MLYCD
   Evidence: PMID 101148, 10455107, 15003260, 4180063, 4731972, 5578610, 9869665

8. HMR_4107, EC 4.1.1.9
   H+ + malonyl-CoA -> acetyl-CoA + CO2  (peroxisome)
   Genes: MLYCD
   Evidence: PMID 101148, 10455107, 15003260, 4180063, 4731972, 5578610, 9869665

9. HMR_4741, EC 3.1.2.4
   3-hydroxypropionyl-CoA + H2O -> CoA + H+ + hydracrylate  (mitochondria)
   Genes: HIBCH
   Evidence: PMID 10989434, 8188708, 8824301

10. HMR_4497, EC 1.1.1.59
   hydracrylate + NAD+ -> 3-oxopropanoate + H+ + NADH  (mitochondria)
   Genes: DHCR24
   Evidence: PMID 13672942

11. HMR_4282, EC 1.2.1.18, 1.2.1.27
   3-oxopropanoate + CoA + NAD+ -> acetyl-CoA + CO2 + NADH  (mitochondria)
   Genes: ALDH6A1
   Evidence: PMID 10989432, 1527093, 2768248, 4285894

12. HMR 9804 (HMR_9804), EC 1.1.1.-
   3-hydroxypropionyl-CoA + NADP+ <-> H+ + NADPH + 3-oxopropionyl-CoA  (mitochondria)
   Genes: HSD3B7 or HTATIP2 or RDH10 or CBR4 or CTBP1 or RDH13 or BDH2 or HSD11B1L or WWOX or ADH5 or AKR1B10 or HSD17B11 or HSD17B8 or RDH14

13. HMR_0153, EC 6.2.1.17, 6.2.1.1, 3.1.2.2
   AMP + PPi + propanoyl-CoA <-> ATP + CoA + propanoate  (cytosol)
   Genes: ACSS2
   Evidence: PMID 11013297, 10843999, 11150295, 1924964, 2009071, 7341659

14. HMR_4459, EC 6.2.1.1, 6.2.1.17
   ATP + H+ + propanoate <-> PPi + propinol adenylate  (cytosol)
   Genes: ACSS2
   Evidence: PMID 10843999, 1924964, 2009071, 2884217, 7341659

15. HMR_4331, EC 6.2.1.17, 6.2.1.1
   AMP + H+ + propanoyl-CoA <-> CoA + propinol adenylate  (cytosol)
   Genes: ACSS2
   Evidence: PMID 10843999, 1924964, 2009071, 2884217, 7341659

16. Acetate Coenzyme A Ligase (ADP-Forming) (ACCOAL), EC 6.2.1.13
   ATP + CoA + propanoate -> ADP + Pi + propanoyl-CoA  (cytosol)
   Genes: ACSS2
   Evidence: PMID 10843999

Genes: ACSS2, ACAD10, ACADM, ACADS, ACAD8, ACAD9, ACADSB, ACAD11, BCKDHB, DLD, DBT, BCKDHA, MLYCD, ALDH6A1, DHCR24, HIBCH, HSD3B7, HTATIP2, RDH10, CBR4, CTBP1, RDH13, BDH2, HSD11B1L, WWOX, ADH5, AKR1B10, HSD17B11, HSD17B8, RDH14, ACAT1